One subsystem of filtered-Reactions.tbl (DriesClose/Validation-PaRMMoSaHN), a genome-scale metabolic model of an organism or community that the file does not name: 8 reactions and 2 genes.

- NAD + Lithocholate ⇌ H+ + NADH + 3-Oxo-5beta-cholanate in the cytosol. 3alpha-Hydroxy-5beta-cholanate:NAD+ oxidoreductase (EC 1.1.1.52), encoded by MAHDIM_05655. KEGG R04139; MetaNetX MNXR108682.
- NAD + Isolithocholate ⇌ H+ + NADH + 3-Oxo-5beta-cholanate in the cytosol. 3beta-hydroxycholanate 3-dehydrogenase (NAD+) forming isoLCA (EC 1.1.1.357), encoded by MAHDIM_04720.
- NAD + Cholate ⇌ H+ + NADH + (5beta,7alpha,12alpha)-7,12-dihydroxy-3-oxocholan-24-oate in the cytosol. 3,7,12-trioxo-5beta-cholanate dehydrogenase (EC 1.1.1.52), encoded by MAHDIM_05655.
- H+ + NADH + (5beta,7alpha,12alpha)-7,12-dihydroxy-3-oxocholan-24-oate ⇌ NAD + (3beta,5beta,7alpha,12alpha)-3,7,12-trihydroxycholan-24-oate in the cytosol. 3beta-hydroxysteroid dehydrogenase (EC 1.1.1.391), encoded by MAHDIM_04720.
- NAD + 3beta,12alpha-dihydroxy-5beta-cholan-24-oate ⇌ H+ + NADH + (5beta,12alpha)-12-hydroxy-3-oxocholan-24-oate in the cytosol. 3beta-hydroxycholanate 3-dehydrogenase (NAD+) forming isoDCA (EC 1.1.1.357), encoded by MAHDIM_04720.
- NAD + Deoxycholate ⇌ H+ + NADH + (5beta,12alpha)-12-hydroxy-3-oxocholan-24-oate in the cytosol. 3alpha-hydroxycholanate dehydrogenase (NAD+) utilizing DCA, encoded by MAHDIM_05655.
- NAD [cytosol] + Cholate [extracellular space] ⇌ H+ [cytosol] + NADH [cytosol] + (5beta,7alpha,12alpha)-7,12-dihydroxy-3-oxocholan-24-oate [extracellular space]. 3-alpha hydroxysteroid dehydrogenase, NAD+ dependent (EC 1.1.1.52), encoded by MAHDIM_05655.
- H+ [cytosol] + NADH [cytosol] + (5beta,7alpha,12alpha)-7,12-dihydroxy-3-oxocholan-24-oate [extracellular space] ⇌ NAD [cytosol] + (3beta,5beta,7alpha,12alpha)-3,7,12-trihydroxycholan-24-oate [extracellular space]. 3-beta hydroxysteroid dehydrogenase, NAD+ dependent (EC 1.1.1.391), encoded by MAHDIM_04720.

Genes: MAHDIM_05655, MAHDIM_04720

Subsystem: iso-bile acids biosynthesis I